One subsystem of GCA_000297775.1 (dienerlab/2026_strain_course), a genome-scale metabolic model of an organism or community that the file does not name: 3 reactions and 3 genes.

1. Uridine ribohydrolase, EC 3.2.2.3
   H2O + Uridine <=> Uracil + D-Ribose  (cytosol)
   Genes: JH815513_1_404 or JH815514_1_30 or JH815516_1_50

2. Uridine ribohydrolase, EC 3.2.2.3
   H2O + Uridine <=> Uracil + beta-D-Ribofuranose  (cytosol)
   Genes: JH815513_1_404 or JH815514_1_30 or JH815516_1_50

3. Cytidine ribohydrolase, EC 3.2.2.3
   H2O + Cytidine <=> D-Ribose + Cytosine  (cytosol)
   Genes: JH815513_1_404 or JH815514_1_30 or JH815516_1_50

Genes: JH815513_1_404, JH815514_1_30, JH815516_1_50

Subsystem: pyrimidine ribonucleosides salvage III